Lysine biosynthesis in Fibrobacter succinogenes (strain ATCC 19169 / S85)
Subsystem of Path2Models BMID000000142648, a genome-scale metabolic model of Fibrobacter succinogenes (strain ATCC 19169 / S85). It holds 14 reactions and 12 genes.
The model assigns no subsystems; reactions are grouped by the KEGG pathway of their KEGG reaction, so a group may be only a fragment of its pathway. Arrows are two-way because the pipeline did not curate directions.

reaction | equation | compartment | EC | gene rule | PMID
MNXR861_i: ATP:L-aspartate 4-phosphotransferase | ATP + L-aspartate(1-) <=> 4-phosphonato-L-aspartic acid(2-) + ADP | intracellular | 2.7.2.4 | FSU_1840 | -
MNXR832_i: L-Aspartate-4-semialdehyde:NADP+ oxidoreductase (phosphorylating) | H(+) + 4-phosphonato-L-aspartic acid(2-) + NADPH <=> L-aspartate 4-semialdehyde + NADP(+) + phosphate | intracellular | 1.2.1.11 | FSU_0229 | -
MNXR3044_i: L-Homoserine:NAD+ oxidoreductase | H(+) + NADH(2-) + L-aspartate 4-semialdehyde <=> L-homoserine zwitterion + NAD(+) | intracellular | 1.1.1.3 | FSU_2798 | -
MNXR3045_i: L-homoserine:NADP+ oxidoreductase | H(+) + L-aspartate 4-semialdehyde + NADPH <=> L-homoserine zwitterion + NADP(+) | intracellular | 1.1.1.3 | FSU_2798 | -
MNXR1556_i: 2,3,4,5-Tetrahydrodipicolinate:NADP+ oxidoreductase | H(+) + NADPH + (S)-2,3-dihydrodipicolinate <=> (S)-2,3,4,5-tetrahydrodipicolinate(2-) + NADP(+) | intracellular | 1.3.1.26 | FSU_0251 | -
MNXR7282_i: meso-2,6-diaminoheptanedioate:NADP+ oxidoreductase (deaminating) | H2O + NADP(+) + meso-2,6-diaminopimelic acid dizwitterion <=> H(+) + NH4(+) + (S)-2-amino-6-oxopimelate + NADPH | intracellular | 1.4.1.16 | FSU_0395 | -
MNXR33992_i: LL-2,6-diaminoheptanedioate:2-oxoglutarate aminotransferase | H(+) + H2O + (S)-2,3,4,5-tetrahydrodipicolinate(2-) + L-glutamate <=> 2-oxoglutarate + (2S,6S)-2,6-diaminopimelic acid dizwitterion | intracellular | 2.6.1.83 | FSU_2316 | -
MNXR1432_i: LL-2,6-Diaminoheptanedioate 2-epimerase | (2S,6S)-2,6-diaminopimelic acid dizwitterion <=> meso-2,6-diaminopimelic acid dizwitterion | intracellular | 5.1.1.7 | FSU_2315 | -
MNXR1430_i: meso-2,6-diaminoheptanedioate carboxy-lyase (L-lysine-forming) | H(+) + meso-2,6-diaminopimelic acid dizwitterion <=> CO(2) + L-lysinium(1+) | intracellular | 4.1.1.20 | FSU_2019 | -
MNXR5186_i: UDP-N-acetylmuramoyl-L-alanyl-D-glutamate:(L)-meso-2,6-diaminoheptanedioate gamma-ligase (ADP-forming) | H(+) + UDP-N-acetylmuramoyl-L-alanyl-D-gamma-glutamyl-meso-2,6-diaminoheptanedioate(4-) + ADP + phosphate <=> ATP + meso-2,6-diaminopimelic acid dizwitterion + UDP-N-acetylmuramoyl-L-alanyl-D-glutamate(4-) | intracellular | 6.3.2.13 | FSU_0994 | -
MNXR15595_i: 2,3,4,5-Tetrahydrodipicolinate:NAD+ oxidoreductase | H(+) + NADH(2-) + (S)-2,3-dihydrodipicolinate <=> (S)-2,3,4,5-tetrahydrodipicolinate(2-) + NAD(+) | intracellular | 1.3.1.26 | FSU_0251 | -
MNXR61396_i: L-aspartate-4-semialdehyde hydro-lyase [adding pyruvate and cyclizing; (2S,4S)-4-hydroxy-2,3,4,5-tetrahydrodipicolinate-forming] | pyruvate + L-aspartate 4-semialdehyde <=> H(+) + H2O + (4S)-4-hydroxy-2,3,4,5-tetrahydro-(2S)-dipicolinate | intracellular | 4.3.3.-, 4.3.3.7 | FSU_0775 | -
MNXR5251_i: UDP-N-acetylmuramoyl-L-alanyl-D-glutamyl-meso-2,6-diaminoheptanedioate:D-alanyl-D-alanine ligase(ADP-forming) | H(+) + UDP-N-acetylmuramoyl-L-alanyl-D-glutamyl-6-carboxy-L-lysyl-D-alanyl-D-alanine + ADP + phosphate <=> UDP-N-acetylmuramoyl-L-alanyl-D-gamma-glutamyl-meso-2,6-diaminoheptanedioate(4-) + ATP + D-alanyl-D-alanine | intracellular | 6.3.2.10, 6.3.2.15 | FSU_0993 | -
MNXR3441_i: 2-Hydroxybutane-1,2,4-tricarboxylate hydro-lyase | H2O + but-1-ene-1,2,4-tricarboxylate <=> (2R)-homocitrate | intracellular | 4.2.1.114, 4.2.1.36, 4.2.1.79 | FSU_0588 | -